Efferocytosis - Pseudomonas oryzihabitans USDA-ARS-USMARC-56511
KEGG pathway por04148
Organism: Pseudomonas oryzihabitans USDA-ARS-USMARC-56511 (Prokaryotes > Bacteria > other Gammaproteobacteria > Pseudomonas)
Derived from the reference map by orthology, which does not show that the pathway is active here.
Class: Cellular Processes > Transport and catabolism

[Genes]
  APT59_05410: ornithine decarboxylase [K01581; EC 4.1.1.17]
  APT59_16470: ubiquinol-cytochrome c reductase iron-sulfur subunit [K00411; EC 7.1.1.8]
